EMBL GEMs Clostridium beijerinckii NCIMB 14988: Nucleotide Metabolism
Organism: Clostridium beijerinckii NCIMB 14988
4 reactions and 4 genes.
The model file names no subsystems; reactions are grouped by the subsystem or pathway that their identifiers have in BiGG, VMH, KEGG or MetaCyc, so a group may be only a fragment of its pathway.

1. Adenylate kinase (Inorganic triphosphate), EC 2.7.4.3
   AMP + Inorganic triphosphate <=> ADP + Diphosphate  (cytosol)
   Genes: KDJ94_RS01025 [WP_011967527_1]

2. CMP deaminase, EC 3.5.4.12
   CMP + H+ + H2O => Ammonium + UMP  (cytosol)
   Genes: KDJ94_RS02355 [WP_011967758_1]

3. CTP synthase  NH3, EC 6.3.4.2
   ATP + Ammonium + UTP => ADP + CTP + 2 H+ + Phosphate  (cytosol)
   Genes: KDJ94_RS02300 [WP_011967747_1]

4. 5-Methylcytosine aminohydrolase, EC 3.5.4.1
   H+ + H2O + 5-Methylcytosine <=> Ammonium + Thymine  (cytosol)
   Genes: KDJ94_RS26245 [WP_012061157_1]